Pathway: Microbial metabolism in diverse environments - Pseudomonas siliginis (part 2 of 2)
KEGG pathway psii01120
Organism: Pseudomonas siliginis (Prokaryotes > Bacteria > other Gammaproteobacteria > Pseudomonas)
Genes are placed on KEGG's reference pathway by orthology. The organism may not use every step.
Only part of this genome's gene assignments is listed here.

Further reactions
- L-Glutamate <=> 2-Oxoglutarate. L-Glutamate + NAD+ + H2O <=> 2-Oxoglutarate + Ammonia + NADH + H+ (R00243, EC 1.4.1.2). Catalysed by glutamate dehydrogenase: NF676_15280.
- 2-Oxoglutarate <=> Succinyl-CoA. 2-Oxoglutarate + CoA + NAD+ <=> Succinyl-CoA + CO2 + NADH + H+ (R08549, EC 1.2.1.105). Catalysed by 2-oxoglutarate dehydrogenase E1 component: NF676_08430; dihydrolipoyl dehydrogenase: lpdA; 2-oxoglutarate dehydrogenase E2 component (dihydrolipoamide succinyltransferase): odhB (NF676_08435).
- 4-Aminobutanoate <=> Succinate semialdehyde. 4-Aminobutanoate + 2-Oxoglutarate <=> Succinate semialdehyde + L-Glutamate (R01648, EC 2.6.1.19). Catalysed by 5-aminovalerate/4-aminobutyrate aminotransferase: gabT.
- L-Glutamate <=> L-Glutamyl-tRNA(Glu). tRNA(Glu) + L-Glutamate + ATP <=> L-Glutamyl-tRNA(Glu) + Diphosphate + AMP (R05578, EC 6.1.1.17). Catalysed by glutamyl-tRNA synthetase: gltX (NF676_10070).
- L-Glutamyl-tRNA(Glu) <=> (S)-4-Amino-5-oxopentanoate. L-Glutamyl-tRNA(Glu) + NADPH + H+ <=> (S)-4-Amino-5-oxopentanoate + tRNA(Glu) + NADP+ (R04109, EC 1.2.1.70). Catalysed by glutamyl-tRNA reductase: hemA (NF676_22650).
- (S)-4-Amino-5-oxopentanoate <=> 5-Aminolevulinate. 5-Aminolevulinate <=> (S)-4-Amino-5-oxopentanoate (R02272, EC 5.4.3.8). Catalysed by glutamate-1-semialdehyde 2,1-aminomutase: hemL (NF676_23620).
- 5-Aminolevulinate <=> Porphobilinogen. 2 5-Aminolevulinate <=> Porphobilinogen + 2 H2O (R00036, EC 4.2.1.24). Catalysed by porphobilinogen synthase: hemB (NF676_17590), hemB (NF676_26150).
- Porphobilinogen <=> Hydroxymethylbilane. 4 Porphobilinogen + H2O <=> Hydroxymethylbilane + 4 Ammonia (R00084, EC 2.5.1.61). Catalysed by hydroxymethylbilane synthase: hemC (NF676_26255).
- Uroporphyrinogen III <=> Precorrin 2. 2 S-Adenosyl-L-methionine + Uroporphyrinogen III <=> 2 S-Adenosyl-L-homocysteine + Precorrin 2 (R03194, EC 2.1.1.107). Catalysed by uroporphyrin-III C-methyltransferase / precorrin-2 dehydrogenase / sirohydrochlorin ferrochelatase: cysG (NF676_16810); uroporphyrin-III C-methyltransferase: cobA (NF676_09580); uroporphyrin-III C-methyltransferase: NF676_26245.
- Precorrin 2 <=> Sirohydrochlorin. Precorrin 2 + NAD+ <=> Sirohydrochlorin + NADH + H+ (R03947, EC 1.3.1.76). Catalysed by uroporphyrin-III C-methyltransferase / precorrin-2 dehydrogenase / sirohydrochlorin ferrochelatase: cysG.
- Isocitrate <=> Glyoxylate. Isocitrate <=> Succinate + Glyoxylate (R00479, EC 4.1.3.1). Catalysed by isocitrate/methylisocitrate lyase: aceA.
- 3-Phospho-D-glycerate <=> 3-Phosphonooxypyruvate. 3-Phospho-D-glycerate + NAD+ <=> 3-Phosphonooxypyruvate + NADH + H+ (R01513, EC 1.1.1.95). Catalysed by D-3-phosphoglycerate dehydrogenase / 2-oxoglutarate reductase: serA (NF676_25820).
- L-Serine <=> O-Acetyl-L-serine. L-Serine + Acetyl-CoA <=> O-Acetyl-L-serine + CoA (R00586, EC 2.3.1.30). Catalysed by serine O-acetyltransferase: cysE (NF676_22020).
- Hydrogen sulfide + O-Acetyl-L-serine <=> Acetate + L-Cysteine. O-Acetyl-L-serine + Hydrogen sulfide <=> L-Cysteine + Acetate (R00897, EC 2.5.1.47). Catalysed by cysteine synthase: cysK (NF676_07470).
- 2-Phospho-D-glycerate <=> 3-Phospho-D-glycerate (R01518, EC 5.4.2.12). Catalysed by 2,3-bisphosphoglycerate-independent phosphoglycerate mutase: gpmI (NF676_02355).
- alpha-D-Glucose 6-phosphate <=> beta-D-Fructose 6-phosphate (R02740, EC 5.3.1.9). Catalysed by glucose-6-phosphate isomerase: pgi.
- Homogentisate <=> 4-Maleylacetoacetate. Homogentisate + Oxygen <=> 4-Maleylacetoacetate (R02519, EC 1.13.11.5). Catalysed by homogentisate 1,2-dioxygenase: hmgA (NF676_05115).
- 4-Maleylacetoacetate <=> 4-Fumarylacetoacetate (R03181, EC 5.2.1.2). Catalysed by maleylacetoacetate isomerase: maiA (NF676_05125).
- 4-Hydroxybenzoate <=> Phenol. 4-Hydroxybenzoate <=> Phenol + CO2 (R01238, EC 4.1.1.61). Catalysed by flavin prenyltransferase: ubiX (NF676_23815).
- 3,4-Dihydroxybenzoate <=> 3-Carboxy-cis,cis-muconate. 3,4-Dihydroxybenzoate + Oxygen <=> 3-Carboxy-cis,cis-muconate (R01631, EC 1.13.11.3). Catalysed by protocatechuate 3,4-dioxygenase, alpha subunit: pcaG (NF676_06830); protocatechuate 3,4-dioxygenase, beta subunit: pcaH (NF676_06825).
- Formate <=> CO2. Formate + NAD+ <=> H+ + CO2 + NADH (R00519, EC 1.17.1.9). Catalysed by formate dehydrogenase major subunit: fdnG (NF676_14405); formate dehydrogenase iron-sulfur subunit: fdxH (NF676_14400); formate dehydrogenase subunit gamma: NF676_14395.
- 4-Hydroxybenzoate <=> 3,4-Dihydroxybenzoate. 4-Hydroxybenzoate + Oxygen + NADPH + H+ <=> 3,4-Dihydroxybenzoate + NADP+ + H2O (R01298, EC 1.14.13.2). Catalysed by p-hydroxybenzoate 3-monooxygenase: pobA (NF676_21265).
- 4-Hydroxybenzoate <=> 4-Hydroxybenzoyl-CoA. 4-Hydroxybenzoyl-CoA + H2O <=> 4-Hydroxybenzoate + CoA (R01301, EC 3.1.2.23). Catalysed by 4-hydroxybenzoyl-CoA thioesterase: ybgC (NF676_20925).
- Formaldehyde <=> Formate. Formaldehyde + NAD+ + H2O <=> Formate + NADH + H+ (R00604, EC 1.2.1.46). Catalysed by glutathione-independent formaldehyde dehydrogenase: fdhA (NF676_24935).
- S-Formylglutathione <=> Formate. S-Formylglutathione + H2O <=> Formate + Glutathione (R00527, EC 3.1.2.12). Catalysed by S-formylglutathione hydrolase: fghA (NF676_06130).
- 2-Keto-D-gluconic acid <=> 6-Phospho-2-dehydro-D-gluconate. ATP + 2-Keto-D-gluconic acid <=> ADP + 6-Phospho-2-dehydro-D-gluconate (R02658, EC 2.7.1.13). Catalysed by dehydrogluconokinase: NF676_14845.
- 3-Hydroxypimeloyl-CoA <=> 3-Oxopimeloyl-CoA. 3-Hydroxypimeloyl-CoA + NAD+ <=> 3-Oxopimeloyl-CoA + NADH + H+ (R05305, EC 1.1.1.35). Catalysed by 3-hydroxyacyl-CoA dehydrogenase / enoyl-CoA hydratase / 3-hydroxybutyryl-CoA epimerase: NF676_09360; 3-hydroxyacyl-CoA dehydrogenase / enoyl-CoA hydratase / 3-hydroxybutyryl-CoA epimerase / enoyl-CoA isomerase: fadB.
- 3-Oxopimeloyl-CoA <=> Glutaryl-CoA. 3-Oxopimeloyl-CoA + CoA <=> Glutaryl-CoA + Acetyl-CoA (R05586, EC 2.3.1.16). Catalysed by acetyl-CoA acyltransferase: fadA, NF676_19455.
- Xanthine <=> Urate. Xanthine + NAD+ + H2O <=> Urate + NADH + H+ (R02103, EC 1.17.1.4). Catalysed by xanthine dehydrogenase small subunit: xdhA (NF676_09675); xanthine dehydrogenase large subunit: xdhB (NF676_09670); xanthine dehydrogenase YagT iron-sulfur-binding subunit: paoA (NF676_16120).
- 5-Hydroxyisourate <=> 5-Hydroxy-2-oxo-4-ureido-2,5-dihydro-1H-imidazole-5-carboxylate. 5-Hydroxyisourate + H2O <=> 5-Hydroxy-2-oxo-4-ureido-2,5-dihydro-1H-imidazole-5-carboxylate (R06601, EC 3.5.2.17). Catalysed by 5-hydroxyisourate hydrolase: uraH (NF676_01465), uraH (NF676_08925).
- (S)-Allantoin <=> Allantoate. (S)-Allantoin + H2O <=> Allantoate (R02425, EC 3.5.2.5). Catalysed by allantoinase: puuE (NF676_08920).
- Allantoate <=> (S)-Ureidoglycolate + Urea. Allantoate + H2O <=> (S)-Ureidoglycolate + Urea (R02422, EC 3.5.3.4). Catalysed by allantoicase: alc (NF676_08910).
- Urea <=> HCO3- + Ammonia. Urea + 2 H2O <=> HCO3- + 2 Ammonia (R13420, EC 3.5.1.5). Catalysed by urease subunit alpha: ureC (NF676_03585); urease subunit beta: NF676_03590; urease subunit gamma: ureA (NF676_03605).
- Ammonia <=> L-Glutamine. ATP + L-Glutamate + Ammonia <=> ADP + Orthophosphate + L-Glutamine (R00253, EC 6.3.1.2). Catalysed by glutamine synthetase: glnA (NF676_02420), NF676_10775, NF676_13995, NF676_16280, NF676_16330, NF676_20270, NF676_25895, NF676_25905.
- Acrylic acid <=> Propenoyl-CoA. Acetyl-CoA + Acrylic acid <=> Acetate + Propenoyl-CoA (R05509, EC 2.8.3.12). Catalysed by glutaconate CoA-transferase, subunit B: NF676_06815.
- Acrylic acid <=> Acrylamide. Acrylic acid + Ammonia <=> Acrylamide + H2O (R05551, EC 3.5.1.4). Catalysed by amidase: NF676_14350.
- 3'-Phosphoadenylyl sulfate <=> Adenylyl sulfate. 3'-Phosphoadenylyl sulfate + H2O <=> Adenylyl sulfate + Orthophosphate (R00508, EC 3.1.3.7). Catalysed by 3'(2'), 5'-bisphosphate nucleotidase: cysQ (NF676_01845).
- Thiosulfate <=> Sulfite. Thiosulfate + Cyanide ion <=> Sulfite + Thiocyanate (R01931, EC 2.8.1.1). Catalysed by thiosulfate sulfurtransferase: glpE (NF676_24625).
- Carbamoyl phosphate <=> Ammonia + CO2. ATP + Ammonia + HCO3- <=> ADP + Carbamoyl phosphate + H2O (R00150, EC 2.7.2.2). Catalysed by carbamate kinase: arcC (NF676_20830).
- D-Glucose 1-phosphate <=> UDP-glucose. UTP + D-Glucose 1-phosphate <=> Diphosphate + UDP-glucose (R00289, EC 2.7.7.9). Catalysed by UTP--glucose-1-phosphate uridylyltransferase: galU (NF676_14940), galU (NF676_18250).
- O-Phospho-L-serine <=> L-Serine. O-Phospho-L-serine + H2O <=> L-Serine + Orthophosphate (R00582, EC 3.1.3.3). Catalysed by phosphoserine phosphatase: serB (NF676_03190); phosphoserine / homoserine phosphotransferase: thrH (NF676_09480).
- Ethanol <=> Acetaldehyde. Ethanol + NADP+ <=> Acetaldehyde + NADPH + H+ (R00746, EC 1.1.1.2). Catalysed by alcohol dehydrogenase (NADP+): NF676_19575.
- Ethanol <=> Acetaldehyde. Ethanol + NAD+ <=> Acetaldehyde + NADH + H+ (R00754, EC 1.1.1.1). Catalysed by alcohol dehydrogenase: yiaY (NF676_06985).
- D-Fructose 1-phosphate <=> Glycerone phosphate. D-Fructose 1-phosphate <=> Glycerone phosphate + D-Glyceraldehyde (R02568, EC 4.1.2.13). Catalysed by fructose-bisphosphate aldolase, class II: fba.
- beta-D-Glucose <=> beta-D-Glucose 6-phosphate. ATP + beta-D-Glucose <=> ADP + beta-D-Glucose 6-phosphate (R01600, EC 2.7.1.2). Catalysed by glucokinase: NF676_20760.
- alpha-D-Glucose <=> alpha-D-Glucose 6-phosphate. ATP + alpha-D-Glucose <=> ADP + alpha-D-Glucose 6-phosphate (R01786, EC 2.7.1.2). Catalysed by glucokinase: NF676_20760.
- D-Glucose 1-phosphate <=> alpha-D-Glucose 6-phosphate (R00959, EC 5.4.2.2). Catalysed by phosphoglucomutase: pgm (NF676_14540).
- Butanoyl-CoA <=> Crotonoyl-CoA. Butanoyl-CoA + FAD <=> FADH2 + Crotonoyl-CoA (R01175, EC 1.3.8.1). Catalysed by butyryl-CoA dehydrogenase: NF676_13935.
- Pyridoxamine <=> Pyridoxal. Pyridoxamine + H2O + Oxygen <=> Pyridoxal + Ammonia + Hydrogen peroxide (R01710, EC 1.4.3.5). Catalysed by pyridoxamine 5'-phosphate oxidase: pdxH (NF676_06640).
- Pyridoxine <=> Pyridoxal. Pyridoxine + Oxygen <=> Pyridoxal + Hydrogen peroxide (R01711, EC 1.4.3.5). Catalysed by pyridoxamine 5'-phosphate oxidase: pdxH.
- L-Homoserine <=> O-Phospho-L-homoserine. ATP + L-Homoserine <=> ADP + O-Phospho-L-homoserine (R01771, EC 2.7.1.39). Catalysed by phosphoserine / homoserine phosphotransferase: thrH; homoserine kinase type II: NF676_00870.
- O-Phospho-L-homoserine <=> L-Threonine. O-Phospho-L-homoserine + H2O <=> L-Threonine + Orthophosphate (R01466, EC 4.2.3.1). Catalysed by threonine synthase: thrC (NF676_05690).
- L-Threonine <=> Glycine. L-Threonine <=> Glycine + Acetaldehyde (R00751, EC 4.1.2.48). Catalysed by threonine aldolase: NF676_24975.
- L-Homoserine <=> O-Succinyl-L-homoserine. Succinyl-CoA + L-Homoserine <=> CoA + O-Succinyl-L-homoserine (R01777, EC 2.3.1.46). Catalysed by homoserine O-acetyltransferase/O-succinyltransferase: NF676_25495.
- (4R,7R)-4-Isopropenyl-7-methyl-2-oxo-oxepanone <=> (3R)-6-Hydroxy-3-isopropenyl-heptanoate. (4R,7R)-4-Isopropenyl-7-methyl-2-oxo-oxepanone + H2O <=> (3R)-6-Hydroxy-3-isopropenyl-heptanoate (R06390, EC 3.1.1.83). Catalysed by epsilon-lactone hydrolase: NF676_13125.
- epsilon-Caprolactone <=> 6-Hydroxyhexanoic acid. epsilon-Caprolactone + H2O <=> 6-Hydroxyhexanoic acid (R03751, EC 3.1.1.83). Catalysed by epsilon-lactone hydrolase: NF676_13125.
- N-Succinyl-LL-2,6-diaminoheptanedioate <=> LL-2,6-Diaminoheptanedioate. N-Succinyl-LL-2,6-diaminoheptanedioate + H2O <=> Succinate + LL-2,6-Diaminoheptanedioate (R02734, EC 3.5.1.18). Catalysed by succinyl-diaminopimelate desuccinylase: dapE (NF676_05950).
- LL-2,6-Diaminoheptanedioate <=> meso-2,6-Diaminoheptanedioate (R02735, EC 5.1.1.7). Catalysed by diaminopimelate epimerase: NF676_18070.
- meso-2,6-Diaminoheptanedioate <=> L-Lysine. meso-2,6-Diaminoheptanedioate <=> L-Lysine + CO2 (R00451, EC 4.1.1.20). Catalysed by diaminopimelate decarboxylase: lysA (NF676_26315).
- D-Fructose <=> D-Fructose 1-phosphate. Protein N(pi)-phospho-L-histidine + D-Fructose <=> Protein histidine + D-Fructose 1-phosphate (R03232, EC 2.7.1.202). Catalysed by fructose PTS system EIIBC or EIIC component: NF676_04580.
- 2-Carboxy-2,5-dihydro-5-oxofuran-2-acetate <=> 3-Carboxy-cis,cis-muconate (R03307, EC 5.5.1.2). Catalysed by 3-carboxy-cis,cis-muconate cycloisomerase: NF676_06840.
- 2-Carboxy-2,5-dihydro-5-oxofuran-2-acetate <=> 2-Oxo-2,3-dihydrofuran-5-acetate. 2-Carboxy-2,5-dihydro-5-oxofuran-2-acetate <=> 2-Oxo-2,3-dihydrofuran-5-acetate + CO2 (R03470, EC 4.1.1.44). Catalysed by 4-carboxymuconolactone decarboxylase: NF676_04750, pcaC (NF676_06850), NF676_11615, NF676_15490.
- Geranoyl-CoA <=> 3-(4-Methylpent-3-en-1-yl)pent-2-enedioyl-CoA. ATP + Geranoyl-CoA + HCO3- <=> ADP + Orthophosphate + 3-(4-Methylpent-3-en-1-yl)pent-2-enedioyl-CoA (R03494, EC 6.4.1.5). Catalysed by geranyl-CoA carboxylase alpha subunit: NF676_18785; geranyl-CoA carboxylase beta subunit: atuC (NF676_18770).
- 7-Methyl-3-oxo-6-octenoyl-CoA <=> 5-Methylhex-4-enoyl-CoA + Acetyl-CoA. 7-Methyl-3-oxo-6-octenoyl-CoA + CoA <=> 5-Methylhex-4-enoyl-CoA + Acetyl-CoA (R08091, EC 2.3.1.16). Catalysed by acetyl-CoA acyltransferase: fadA, NF676_19455.
- (2E)-5-Methylhexa-2,4-dienoyl-CoA <=> 3-Hydroxy-5-methylhex-4-enoyl-CoA. (2E)-5-Methylhexa-2,4-dienoyl-CoA + H2O <=> 3-Hydroxy-5-methylhex-4-enoyl-CoA (R08093, EC 4.2.1.17). Catalysed by 3-hydroxyacyl-CoA dehydrogenase / enoyl-CoA hydratase / 3-hydroxybutyryl-CoA epimerase: NF676_09360; 3-hydroxyacyl-CoA dehydrogenase / enoyl-CoA hydratase / 3-hydroxybutyryl-CoA epimerase / enoyl-CoA isomerase: fadB.
- 3-Hydroxy-5-methylhex-4-enoyl-CoA <=> 5-Methyl-3-oxo-4-hexenoyl-CoA. 3-Hydroxy-5-methylhex-4-enoyl-CoA + NAD+ <=> 5-Methyl-3-oxo-4-hexenoyl-CoA + NADH + H+ (R08094, EC 1.1.1.35). Catalysed by 3-hydroxyacyl-CoA dehydrogenase / enoyl-CoA hydratase / 3-hydroxybutyryl-CoA epimerase: NF676_09360; 3-hydroxyacyl-CoA dehydrogenase / enoyl-CoA hydratase / 3-hydroxybutyryl-CoA epimerase / enoyl-CoA isomerase: fadB.
- 5-Methyl-3-oxo-4-hexenoyl-CoA <=> 3-Methylcrotonyl-CoA. 5-Methyl-3-oxo-4-hexenoyl-CoA + CoA <=> 3-Methylcrotonyl-CoA + Acetyl-CoA (R08095, EC 2.3.1.16). Catalysed by acetyl-CoA acyltransferase: fadA, NF676_19455.
- O-Phospho-L-serine <=> 3-Phosphonooxypyruvate. O-Phospho-L-serine + 2-Oxoglutarate <=> 3-Phosphonooxypyruvate + L-Glutamate (R04173, EC 2.6.1.52). Catalysed by phosphoserine aminotransferase: serC (NF676_19360).
- 2,3,4,5-Tetrahydrodipicolinate <=> (2S,4S)-4-Hydroxy-2,3,4,5-tetrahydrodipicolinate. 2,3,4,5-Tetrahydrodipicolinate + NAD+ + H2O <=> (2S,4S)-4-Hydroxy-2,3,4,5-tetrahydrodipicolinate + NADH + H+ (R04198, EC 1.17.1.8). Catalysed by 4-hydroxy-tetrahydrodipicolinate reductase: dapB (NF676_04420).
- 2,3,4,5-Tetrahydrodipicolinate <=> (2S,4S)-4-Hydroxy-2,3,4,5-tetrahydrodipicolinate. 2,3,4,5-Tetrahydrodipicolinate + NADP+ + H2O <=> (2S,4S)-4-Hydroxy-2,3,4,5-tetrahydrodipicolinate + NADPH + H+ (R04199, EC 1.17.1.8). Catalysed by 4-hydroxy-tetrahydrodipicolinate reductase: dapB.
- 2,3,4,5-Tetrahydrodipicolinate <=> N-Succinyl-2-L-amino-6-oxoheptanedioate. Succinyl-CoA + 2,3,4,5-Tetrahydrodipicolinate + H2O <=> CoA + N-Succinyl-2-L-amino-6-oxoheptanedioate (R04365, EC 2.3.1.117). Catalysed by 2,3,4,5-tetrahydropyridine-2,6-dicarboxylate N-succinyltransferase: dapD (NF676_05975).
- N-Succinyl-LL-2,6-diaminoheptanedioate <=> N-Succinyl-2-L-amino-6-oxoheptanedioate. N-Succinyl-LL-2,6-diaminoheptanedioate + 2-Oxoglutarate <=> N-Succinyl-2-L-amino-6-oxoheptanedioate + L-Glutamate (R04475, EC 2.6.1.17). Catalysed by acetylornithine/N-succinyldiaminopimelate aminotransferase: NF676_22105, NF676_24760; N-succinyldiaminopimelate aminotransferase: dapC (NF676_05990).
- Chloroacetic acid <=> Glycolate. Chloroacetic acid + H2O <=> Glycolate + Hydrochloric acid (R05287, EC 3.8.1.2). Catalysed by 2-haloacid dehalogenase: NF676_18115.
- trans-3-Chloro-2-propene-1-ol <=> trans-3-Chloroallyl aldehyde. trans-3-Chloro-2-propene-1-ol + NAD+ <=> trans-3-Chloroallyl aldehyde + NADH + H+ (R05233, EC 1.1.1.1). Catalysed by alcohol dehydrogenase: yiaY.
- cis-3-Chloro-2-propene-1-ol <=> cis-3-Chloroallyl aldehyde. cis-3-Chloro-2-propene-1-ol + NAD+ <=> cis-3-Chloroallyl aldehyde + NADH + H+ (R05234, EC 1.1.1.1). Catalysed by alcohol dehydrogenase: yiaY.
- Benzoylacetyl-CoA <=> Benzoyl-CoA. Benzoylacetyl-CoA + CoA <=> Benzoyl-CoA + Acetyl-CoA (R05506, EC 2.3.1.16). Catalysed by acetyl-CoA acyltransferase: fadA, NF676_19455.
- Urea-1-carboxylate <=> CO2. Urea-1-carboxylate + H2O <=> 2 CO2 + 2 Ammonia (R00005, EC 3.5.1.54). Catalysed by allophanate hydrolase: atzF (NF676_07085).
- (4S,7R)-4-Isopropenyl-7-methyl-2-oxo-oxepanone <=> (3S)-6-Hydroxy-3-isopropenyl-heptanoate. (4S,7R)-4-Isopropenyl-7-methyl-2-oxo-oxepanone + H2O <=> (3S)-6-Hydroxy-3-isopropenyl-heptanoate (R06392, EC 3.1.1.83). Catalysed by epsilon-lactone hydrolase: NF676_13125.
- 1-Hydroxymethylnaphthalene <=> 1-Naphthaldehyde. 1-Hydroxymethylnaphthalene + NAD+ <=> 1-Naphthaldehyde + NADH + H+ (R06917, EC 1.1.1.1). Catalysed by alcohol dehydrogenase: yiaY.
- (2-Naphthyl)methanol <=> 2-Naphthaldehyde. (2-Naphthyl)methanol + NAD+ <=> 2-Naphthaldehyde + NADH + H+ (R06927, EC 1.1.1.1). Catalysed by alcohol dehydrogenase: yiaY.
- 2-Phenylacetamide <=> Phenylacetic acid. 2-Phenylacetamide + H2O <=> Phenylacetic acid + Ammonia (R02540, EC 3.5.1.4). Catalysed by amidase: NF676_14350.
- Benzamide <=> Benzoate. Benzamide + H2O <=> Benzoate + Ammonia (R05590, EC 3.5.1.4). Catalysed by amidase: NF676_14350.
- Trinitrotoluene <=> 4-Hydroxylamino-2,6-dinitrotoluene. Trinitrotoluene + 2 NADPH + 2 H+ <=> 4-Hydroxylamino-2,6-dinitrotoluene + 2 NADP+ + H2O (R08014, EC 1.-.-.-). Catalysed by N-ethylmaleimide reductase: NF676_14295.
- Trinitrotoluene <=> 4-Hydroxylamino-2,6-dinitrotoluene. Trinitrotoluene + 2 NADH + 2 H+ <=> 4-Hydroxylamino-2,6-dinitrotoluene + 2 NAD+ + H2O (R08017, EC 1.-.-.-). Catalysed by N-ethylmaleimide reductase: NF676_14295.
- Trinitrotoluene <=> 2-Hydroxylamino-4,6-dinitrotoluene. Trinitrotoluene + 2 NADH + 2 H+ <=> 2-Hydroxylamino-4,6-dinitrotoluene + 2 NAD+ + H2O (R08042, EC 1.-.-.-). Catalysed by N-ethylmaleimide reductase: NF676_14295.
- Citronellyl-CoA <=> Geranoyl-CoA. Citronellyl-CoA + Acceptor <=> Geranoyl-CoA + Reduced acceptor (R08089, EC 1.3.99.-). Catalysed by citronellyl-CoA dehydrogenase: atuD (NF676_18775).
- Methanesulfonic acid <=> Sulfite. Methanesulfonic acid + Reduced FMN + Oxygen <=> FMN + Sulfite + H2O + Formaldehyde (R10206, EC 1.14.14.34, 1.14.14.5). Catalysed by FMN reductase: ssuE (NF676_25940); alkanesulfonate monooxygenase: ssuD (NF676_25930).
- 3,24-Dioxocholest-4-en-26-oyl-CoA <=> 3-Oxochol-4-en-24-oyl-CoA. 3,24-Dioxocholest-4-en-26-oyl-CoA + CoA <=> 3-Oxochol-4-en-24-oyl-CoA + Propanoyl-CoA (R13467, EC 2.3.1.16). Catalysed by acetyl-CoA acyltransferase: fadA, NF676_19455.
- 3,22-Dioxochol-4-en-24-oyl-CoA <=> 3-Oxopregnene-20-carboxyl-CoA. 3,22-Dioxochol-4-en-24-oyl-CoA + CoA <=> 3-Oxopregnene-20-carboxyl-CoA + Acetyl-CoA (R13471, EC 2.3.1.16). Catalysed by acetyl-CoA acyltransferase: fadA, NF676_19455.
- 3-[(3aS,4S,5R,7aS)-5-Hydroxy-7a-methyl-1-oxooctahydro-1H-inden-4-yl]-3-oxopropanoyl-CoA <=> (3aS,4S,5R,7aS)-5-Hydroxy-7a-methyl-1-oxooctahydro-1H-indene-4-carboxyl-CoA + Acetyl-CoA. 3-[(3aS,4S,5R,7aS)-5-Hydroxy-7a-methyl-1-oxooctahydro-1H-inden-4-yl]-3-oxopropanoyl-CoA + CoA <=> (3aS,4S,5R,7aS)-5-Hydroxy-7a-methyl-1-oxooctahydro-1H-indene-4-carboxyl-CoA + Acetyl-CoA (R13479, EC 2.3.1.16). Catalysed by acetyl-CoA acyltransferase: fadA, NF676_19455.
- 9-Carboxy-6-methyl-3,7-dioxononanoyl-CoA <=> 7-Carboxy-4-methyl-5-oxoheptanoyl-CoA. 9-Carboxy-6-methyl-3,7-dioxononanoyl-CoA + CoA <=> 7-Carboxy-4-methyl-5-oxoheptanoyl-CoA + Acetyl-CoA (R13483, EC 2.3.1.16). Catalysed by acetyl-CoA acyltransferase: fadA, NF676_19455.
- Guanidine <=> Carboxyguanidine. ATP + Guanidine + HCO3- <=> ADP + Orthophosphate + Carboxyguanidine (R13626, EC 6.3.4.26). Catalysed by urea/guanidine carboxylase: uca (NF676_07090).

Other genes on the map
- NF676_20160: CoA transferase [K01796; EC 5.1.99.4]
- fdx (NF676_21985): ferredoxin, 2Fe-2S [K04755]

Modules complete in this genome
- Pentose phosphate pathway, oxidative phase, glucose-6P => ribulose-5P (M00006)
- Pentose phosphate pathway, non-oxidative phase, fructose-6P => ribose-5P (M00007)
- Entner-Doudoroff pathway, glucose-6P => glyceraldehyde-3P + pyruvate (M00008)
- Assimilatory sulfate reduction, sulfate => H2S (M00176)
- Assimilatory nitrate reduction, nitrate => ammonia (M00531)
- Lysine degradation, bacteria, L-lysine => glutarate => succinate/acetyl-CoA (M00957)
- Methylcitrate cycle (M00982)

Related pathways
- Glycolysis / Gluconeogenesis; Citrate cycle (TCA cycle); Pentose phosphate pathway; Fructose and mannose metabolism; Ascorbate and aldarate metabolism; Purine metabolism; Glycine, serine and threonine metabolism; Lysine biosynthesis; Lysine degradation; Tyrosine metabolism; Phenylalanine metabolism; Benzoate degradation; Phosphonate and phosphinate metabolism; Inositol phosphate metabolism; Pyruvate metabolism; Chloroalkane and chloroalkene degradation; Naphthalene degradation; Aminobenzoate degradation; Glyoxylate and dicarboxylate metabolism; Nitrotoluene degradation; Styrene degradation; Methane metabolism; Carbon fixation by Calvin cycle; Other carbon fixation pathways; Vitamin B6 metabolism; Nicotinate and nicotinamide metabolism; Atrazine degradation; Limonene degradation; Pinene, camphor and geraniol degradation; Nitrogen metabolism; Sulfur metabolism; Caprolactam degradation
